# Valine, leucine and isoleucine biosynthesis - Niallia sp. Kr1
KEGG pathway niak00290
Organism: Niallia sp. Kr1 (Prokaryotes > Bacteria > Bacilli > Niallia)
The steps and any description are KEGG's general ones. This genome's genes are matched to them by orthology.
Only part of this genome's gene assignments is listed here.
Class: Metabolism > Amino acid metabolism

[Reactions]
  L-Threonine => 2-Oxobutanoate. L-Threonine <=> 2-Oxobutanoate + Ammonia (R00996, EC 4.3.1.19). Catalysed by threonine dehydratase: ilvA (Q5760_14865).

[Modules complete in this genome]
  Isoleucine biosynthesis, threonine => 2-oxobutanoate => isoleucine (M00570)
